One subsystem of Gut microbiome atlas model msp_0648, a genome-scale metabolic model of Holdemanella biformis (metagenomic species pangenome msp_0648): 4 reactions.
The model file names no subsystems; reactions are grouped by the subsystem or pathway that their identifiers have in BiGG, VMH, KEGG or MetaCyc, so a group may be only a fragment of its pathway.

1. beta-D-Galactosyl-1,4-beta-D-glucosylceramide galactohydrolase, EC 3.2.1.23
   H2O + LacCer => beta D-Galactose + Glucocerebroside  (cytosol)

2. D-Glucosyl-N-acylsphingosine glucohydrolase, EC 3.2.1.45
   H2O + Glucocerebroside => D-Glucose + Ceramide  (cytosol)

3. Acylneuraminyl hydrolase, EC 3.2.1.18
   H2O + GM4 => Neu5Ac + Cerebroside  (cytosol)

4. beta-D-Galactosyl-1,4-beta-D-glucosylceramide galactohydrolase, EC 3.2.1.23
   H2O + LacCer => Galactose + Glucocerebroside  (cytosol)

Subsystem: Sphingolipid metabolism